A KEGG organism pathway
Organism: Hymenobacter sp. APR13 (Prokaryotes > Bacteria > Bacteroidota > Hymenobacter)
Projected from a reference pathway through KEGG orthologs, so not all of it need apply to this organism.

Interactions and regulation (reference wiring, genes placed by orthology)
- Key: -> activation, -| inhibition, => induced expression, =| repressed expression, --- binding, -+- dissociation, ..> indirect effect, -/- lost interaction, ... state change.
- N008_03765 [nagZ]/N008_14030 [nagZ] -| N008_08935 [blaI]/N008_12925 [blaI] (indirect effect)
- N008_13815 [oxa] -| beta-Lactam antibiotics
- beta-Lactam antibiotics -| N008_06630 [mrcA]/N008_12765 [mrcA]; N008_05460 [mrdA]/N008_18715 [mrdA]; N008_02140 [ftsI]; the complex of N008_03410 [acrB] group (N008_03410 [acrB], N008_04565 [acrB], N008_16125 [acrB], N008_20640 [acrB]) + N008_03405 [acrA] group (N008_03405 [acrA], N008_04560 [acrA], N008_16130 [acrA], N008_20635 [acrA]) + N008_03415 [tolC] group (N008_03415 [tolC], N008_04555 [tolC], N008_06465 [tolC], N008_07040 [tolC], N008_17625 [tolC], N008_19860 [tolC], N008_16115 [oprM], N008_20645 [oprM])
- beta-Lactam antibiotics -> N008_08940 [blaR1]
- N008_08940 [blaR1] -| N008_08935 [blaI]/N008_12925 [blaI]
- N008_10140 [bla2] -| beta-Lactam antibiotics

Genes
- N008_03765: hypothetical protein [K01207; EC 3.2.1.52]
- N008_14030: hypothetical protein [K01207; EC 3.2.1.52]
- N008_08940: hypothetical protein [K02172]
- N008_08935: hypothetical protein [K02171]
- N008_12925: hypothetical protein [K02171]
- N008_09165: hypothetical protein [K18148]
- N008_03405: hypothetical protein [K03585]
- N008_04560: hypothetical protein [K03585]
- N008_16130: hypothetical protein [K03585]
- N008_20635: hypothetical protein [K03585]
- N008_03410: hypothetical protein [K18138]
- N008_04565: transporter [K18138]
- N008_16125: multidrug transporter AcrB [K18138]
- N008_20640: hypothetical protein [K18138]
- N008_16115: hypothetical protein [K18139]
- N008_20645: hypothetical protein [K18139]
- N008_03415: hypothetical protein [K12340]
- N008_04555: hypothetical protein [K12340]
- N008_06465: hypothetical protein [K12340]
- N008_07040: hypothetical protein [K12340]
- N008_17625: hypothetical protein [K12340]
- N008_19860: hypothetical protein [K12340]
- N008_06630: hypothetical protein [K05366; EC 2.4.99.28, 3.4.16.4]
- N008_12765: hypothetical protein [K05366; EC 2.4.99.28, 3.4.16.4]
- N008_05460: hypothetical protein [K05515; EC 3.4.16.4]
- N008_18715: hypothetical protein [K05515; EC 3.4.16.4]
- N008_02140: hypothetical protein [K03587; EC 3.4.16.4]
- N008_10140: hypothetical protein [K17837; EC 3.5.2.6]
- N008_13815: hypothetical protein [K17838; EC 3.5.2.6]
- [EC:3.5.2.6]

Name of this pathway: beta-Lactam resistance - Hymenobacter sp. APR13
KEGG pathway hym01501
Class: Human Diseases > Drug resistance: antimicrobial
